De Novo Triacylglycerol Biosynthesis TG(i-22:0/i-15:0/19:0) (PW167169)

Organism: Bos taurus
Category: Metabolic
Propagated by homology from PW043100

Summary:
A triglyceride (TG, triacylglycerol, TAG, or triacylglyceride) is an ester derived from glycerol and three fatty acids. Triglycerides are the main constituents of body fat in humans and other animals, as well as vegetable fat. They are also present in the blood to enable the bidirectional transference of adipose fat and blood glucose from the liver, and are a major component of human skin oils. (Wikipedia) De novo biosynthesis of triglycerides is also known as the phosphatidic acid pathway, and it is mainly associated with the liver and adipose tissue. All membrane-localized enzymes are coloured dark green in the image. First, dihydroxyacetone phosphate (or glycerone phosphate) from glycolysis is used by the cytosolic enzyme glycerol-3-phosphate dehydrogenase [NAD(+)] to synthesize sn-glycerol 3-phosphate. Second, the mitochondrial outer membrane enzyme glycerol-3-phosphate acyltransferase esterifies an acyl-group to the sn-1 position of sn-glycerol 3-phosphate to form 1-acyl-sn-glycerol 3-phosphate (lysophosphatidic acid or LPA). The next three steps are localized to the endoplasmic reticulum membrane. The enzyme 1-acyl-sn-glycerol-3-phosphate acyltransferase converts LPA into phosphatidic acid (1,2-diacyl-sn-glycerol 3-phosphate) by esterifying an acyl-group to the sn-2 position of the glycerol backbone. Next, magnesium-dependent phosphatidate phosphatase catalyzes the conversion of phosphatidic acid into diacylglycerol. Last, the enzyme diacylglycerol O-acyltransferase synthesizes triacylglycerol from diacylglycerol and a fatty acyl-CoA.

Proteins:
Glycerol-3-phosphate dehydrogenase [NAD(+)], cytoplasmic (GPD1, Q5EA88)

Metabolites:
Coenzyme A; DG(i-22:0/i-15:0/0:0); Dihydroxyacetone phosphate; Glycerol 3-phosphate; Hydrogen Ion; Isodocosanoyl-CoA; Isopentadecanoyl-CoA; LysoPA(i-22:0/0:0); NAD; NADH; Nonadecanoyl-CoA; PA(i-22:0/i-15:0); Phosphate; TG(i-22:0/i-15:0/19:0); Water

Reactions among these elements:
1. Dihydroxyacetone phosphate + NADH => Glycerol 3-phosphate + NAD; catalyst: Glycerol-3-phosphate dehydrogenase [NAD(+)], cytoplasmic (GPD1)
2. Isodocosanoyl-CoA + Glycerol 3-phosphate => Coenzyme A + LysoPA(i-22:0/0:0); catalyst: Glycerol-3-phosphate acyltransferase (GNPAT)
3. LysoPA(i-22:0/0:0) + Isopentadecanoyl-CoA => Coenzyme A + PA(i-22:0/i-15:0); catalyst: 1-Acyl-sn-glycerol-3-phosphate acyltransferase (AGPAT1)
4. PA(i-22:0/i-15:0) + Water => DG(i-22:0/i-15:0/0:0) + Phosphate; catalyst: Phosphatidate phosphatase
5. DG(i-22:0/i-15:0/0:0) + Nonadecanoyl-CoA => TG(i-22:0/i-15:0/19:0) + Coenzyme A; catalyst: Diacylglycerol O-acyltransferase